Cardiolipin Biosynthesis CL(22:6(4Z,7Z,10Z,13Z,16Z,19Z)/18:0/18:2(9Z,12Z)/18:0) (SMP0319658)

Organism: Mus musculus
Category: Metabolite Pathway / Metabolic

Description:
Cardiolipin (CL) is an important component of the inner mitochondrial membrane where it constitutes about 20% of the total lipid composition. It is essential for the optimal function of numerous enzymes that are involved in mitochondrial energy metabolism (Wikipedia). Cardiolipin biosynthesis occurs mainly in the mitochondria, but there also exists an alternative synthesis route for CDP-diacylglycerol that takes place in the endoplasmic reticulum. This second route may supplement this pathway. All membrane-localized enzymes are coloured dark green in the image. First, dihydroxyacetone phosphate (or glycerone phosphate) from glycolysis is used by the cytosolic enzyme glycerol-3-phosphate dehydrogenase [NAD(+)] to synthesize sn-glycerol 3-phosphate. Second, the mitochondrial outer membrane enzyme glycerol-3-phosphate acyltransferase esterifies an acyl-group to the sn-1 position of sn-glycerol 3-phosphate to form 1-acyl-sn-glycerol 3-phosphate (lysophosphatidic acid or LPA). Third, the enzyme 1-acyl-sn-glycerol-3-phosphate acyltransferase converts LPA into phosphatidic acid (PA or 1,2-diacyl-sn-glycerol 3-phosphate) by esterifying an acyl-group to the sn-2 position of the glycerol backbone. PA is then transferred to the inner mitochondrial membrane to continue cardiolipin synthesis. Fourth, magnesium-dependent phosphatidate cytidylyltransferase catalyzes the conversion of PA into CDP-diacylglycerol. Fifth, CDP-diacylglycerol--glycerol-3-phosphate 3-phosphatidyltransferase synthesizes phosphatidylglycerophosphate (PGP). Sixth, phosphatidylglycerophosphatase and protein-tyrosine phosphatase dephosphorylates PGP to form phosphatidylglycerol (PG). Last, cardiolipin synthase catalyzes the synthesis of cardiolipin by transferring a phosphatidyl group from a second CDP-diacylglycerol to PG. It requires a divalent metal cation cofactor.

References:
PMID 3027100, PMID 3755721, PMID 3015943, PMID 1721057, PMID 16682971, PMID 16141072